Path2Models BMID000000140623: Streptomycin biosynthesis
Organism: Ruegeria pomeroyi (strain ATCC 700808 / DSM 15171 / DSS-3)
3 reactions and 4 genes.
The model assigns no subsystems; reactions are grouped by the KEGG pathway of their KEGG reaction, so a group may be only a fragment of its pathway. Arrows are two-way because the pipeline did not curate directions.

1. ATP:D-glucose 6-phosphotransferase, EC 2.7.1.1, 2.7.1.2
   H(+) + beta-D-glucose 6-phosphate(2-) + ADP <-> ATP + D-glucopyranose  (intracellular)
   Genes: SPO0864

2. 1D-myo-Inositol 3-phosphate phosphohydrolase, EC 3.1.3.25
   H2O + 1D-myo-inositol 3-phosphate(2-) <-> myo-inositol + phosphate  (intracellular)
   Genes: SPO3012 or SPO3443

3. alpha-D-Glucose 1-phosphate 1,6-phosphomutase, EC 5.4.2.2, 5.4.2.5
   beta-D-glucose 6-phosphate(2-) <-> alpha-D-glucose 1-phosphate(2-)  (intracellular)
   Genes: SPO0946

Genes: SPO0864, SPO3012, SPO3443, SPO0946